One subsystem of iHN637 (SBRG/bigg_models_data), a genome-scale metabolic model of an organism or community that the file does not name: 5 reactions and 9 genes.

1. nitrite transport in via proton symport, reversible
   H+ [extracellular space] + Nitrite [extracellular space] <=> H+ [cytosol] + Nitrite [cytosol]
   Genes: CLJU_c23740

2. nitrite Reductase (hydroxylamine forming)
   2 ferredoxin (reduced form 4:2) + 5 H+ + Nitrite => 2 ferredoxin (oxidized form 4:2) + H2O + Hydroxylamine  (cytosol)
   Genes: CLJU_c23750 and CLJU_c23760 and CLJU_c23770

3. Hydroxylamine reductase, EC 1.7.1.10, 1.7.99.1
   2 H+ + Hydroxylamine + Nicotinamide adenine dinucleotide - reduced => H2O + Nicotinamide adenine dinucleotide + Ammonium  (cytosol)
   Genes: CLJU_c27260 or CLJU_c07730

4. nitrate transport in via proton symport
   H+ [extracellular space] + Nitrate [extracellular space] => H+ [cytosol] + Nitrate [cytosol]
   Genes: CLJU_c23740

5. nitrate reductase (ferredoxin)
   ferredoxin (reduced form 4:2) + 2 H+ + Nitrate => ferredoxin (oxidized form 4:2) + H2O + Nitrite  (cytosol)
   Genes: CLJU_c23730 and CLJU_c23720 and CLJU_c23710

Subsystem: Nitrate Reduction Pathway